2023-04-19_First_EC_model (eljungqvist/eciGEL): Fructose and mannose metabolism
Organism: an organism or community that the file does not name
19 reactions and 10 genes.
The model file names no subsystems; reactions are grouped by the subsystem or pathway that their identifiers have in BiGG, VMH, KEGG or MetaCyc, so a group may be only a fragment of its pathway.

- NAD+ + L-Rhamnofuranose → NADH + H+ + L-Rhamnono-1,4-lactone in the cytosol. L-rhamnofuranose:NAD+ 1-oxidoreductase (EC 1.1.1.173), encoded by G_IB49_16180.
- alpha-D-Glucose → D-Fructose in the cytosol. alpha-D-Glucose aldose-ketose-isomerase (EC 5.3.1.5), encoded by G_IB49_01375.
- D-Fructose → alpha-D-Glucose in the cytosol. alpha-D-Glucose aldose-ketose-isomerase (reversible) (EC 5.3.1.5), encoded by G_IB49_01375.
- H2O + 2 NAD+ + GDP-mannose → 2 NADH + 3 H+ + GDP-D-mannuronate in the cytosol. GDP-D-mannose:NAD+ 6-oxidoreductase (EC 1.1.1.132), encoded by G_IB49_14525.
- GTP + H+ + D-Mannose 1-phosphate → Diphosphate + GDP-mannose in the cytosol. GTP:alpha-D-mannose-1-phosphate guanylyltransferase (EC 2.7.7.13), encoded by G_IB49_12180.
- Diphosphate + GDP-mannose → GTP + H+ + D-Mannose 1-phosphate in the cytosol. GTP:alpha-D-mannose-1-phosphate guanylyltransferase (reversible) (EC 2.7.7.13), encoded by G_IB49_12180.
- GTP + H+ + D-Mannose 1-phosphate → Diphosphate + GDP-mannose in the cytosol. GTP:alpha-D-mannose-1-phosphate guanylyltransferase (EC 2.7.7.13), encoded by G_IB49_09090.
- Diphosphate + GDP-mannose → GTP + H+ + D-Mannose 1-phosphate in the cytosol. GTP:alpha-D-mannose-1-phosphate guanylyltransferase (reversible) (EC 2.7.7.13), encoded by G_IB49_09090.
- D-Mannose 1-phosphate → D-Mannose 6-phosphate in the cytosol. D-mannose 6-phosphate 1,6-phosphomutase (reversible) (EC 5.4.2.8), encoded by G_IB49_12180.
- D-Mannose 6-phosphate → D-Mannose 1-phosphate in the cytosol. D-mannose 6-phosphate 1,6-phosphomutase (EC 5.4.2.8), encoded by G_IB49_12180.
- D-Mannose 1-phosphate → D-Mannose 6-phosphate in the cytosol. D-mannose 6-phosphate 1,6-phosphomutase (reversible) (EC 5.4.2.8), encoded by G_IB49_12195.
- D-Mannose 6-phosphate → D-Mannose 1-phosphate in the cytosol. D-mannose 6-phosphate 1,6-phosphomutase (EC 5.4.2.8), encoded by G_IB49_12195.
- D-Fructose 1-phosphate → Glycerone phosphate + D-Glyceraldehyde in the cytosol. D-fructose 1-phosphate D-glyceraldehyde-3-phosphate-lyase (EC 4.1.2.13), encoded by G_IB49_09485.
- Glycerone phosphate + D-Glyceraldehyde → D-Fructose 1-phosphate in the cytosol. D-fructose 1-phosphate D-glyceraldehyde-3-phosphate-lyase (reversible) (EC 4.1.2.13), encoded by G_IB49_09485.
- D-Allose 6-phosphate → D-Allulose 6-phosphate in the cytosol. D-allose-6-phosphate aldose-ketose-isomerase (EC 5.3.1.6), encoded by G_IB49_09400.
- D-Allulose 6-phosphate → D-Allose 6-phosphate in the cytosol. D-allose-6-phosphate aldose-ketose-isomerase (reversible) (EC 5.3.1.6), encoded by G_IB49_09400.
- NAD+ + 2-Dehydro-3-deoxy-L-fuconate → NADH + H+ + 2,4-Diketo-3-deoxy-L-fuconate in the cytosol. R10690 (EC 1.1.1.-), encoded by G_IB49_00335.
- NADH + H+ + 2,4-Diketo-3-deoxy-L-fuconate → NAD+ + 2-Dehydro-3-deoxy-L-fuconate in the cytosol. (reversible) (EC 1.1.1.-), encoded by G_IB49_00335.
- H2O + 2,4-Diketo-3-deoxy-L-fuconate → Pyruvate + H+ + (S)-Lactate in the cytosol. L-2,4-diketo-3-deoxyrhamnoate hydrolase (EC 3.7.1.-), encoded by G_IB49_13750.